AGORA2 Acinetobacter baumannii AB5711: Peptide metabolism
Organism: Acinetobacter baumannii AB5711
18 reactions and 6 genes.

reaction | equation | compartment | EC | gene rule | PMID
ALAASP1c: Hydrolysis of L-alanyl-L-aspartate | L-alanyl-L-aspartate + H2O <-> L-alanine + L-aspartate | cytosol | 3.4.11.23 | (H021_RS0112305 or H021_RS0119160) or H021_RS0107635 or (H021_RS0113500 or H021_RS0111755) or H021_RS0112580 | -
ALAGLN1c: Hydrolysis of L-alanyl-L-glutamine | L-alanyl-L-glutamine + H2O <-> L-alanine + L-glutamine | cytosol | 3.4.11.23 | (H021_RS0119160 or H021_RS0112305) or H021_RS0107635 or (H021_RS0111755 or H021_RS0113500) or H021_RS0112580 | -
ALAGLU1c: Hydrolysis of L-alanyl-L-glutamate | L-alanyl-L-glutamate + H2O <-> L-alanine + L-glutamate | cytosol | 3.4.11.23 | (H021_RS0112305 or H021_RS0119160) or H021_RS0107635 or (H021_RS0113500 or H021_RS0111755) or H021_RS0112580 | -
ALAGLY1c: Hydrolysis of L-alanylglycine | L-alanylglycine + H2O <-> L-alanine + Glycine | cytosol | 3.4.11.23 | (H021_RS0112305 or H021_RS0119160) or H021_RS0107635 or (H021_RS0111755 or H021_RS0113500) or H021_RS0112580 | -
ALAHIS1c: Hydrolysis of L-alanyl-L-histidine | L-alanyl-L-histidine + H2O <-> L-alanine + L-histidine | cytosol | 3.4.11.23 | (H021_RS0119160 or H021_RS0112305) or H021_RS0107635 or (H021_RS0113500 or H021_RS0111755) or H021_RS0112580 | -
ALALEU1c: Hydrolysis of L-alanyl-L-leucine | L-alanyl-L-leucine + H2O <-> L-alanine + L-leucine | cytosol | 3.4.11.23 | (H021_RS0119160 or H021_RS0112305) or H021_RS0107635 or (H021_RS0113500 or H021_RS0111755) or H021_RS0112580 | -
ALATHR1c: Hydrolysis of L-alanyl-L-threonine | L-alanyl-L-threonine + H2O <-> L-alanine + L-threonine | cytosol | 3.4.11.23 | (H021_RS0119160 or H021_RS0112305) or H021_RS0107635 or (H021_RS0113500 or H021_RS0111755) or H021_RS0112580 | -
METALA1c: Hydrolysis of L-methionyl-L-alanine | H2O + L-methionyl-L-alanine <-> L-alanine + L-methionine | cytosol | 3.4.11.23 | (H021_RS0112305 or H021_RS0119160) or H021_RS0107635 or (H021_RS0113500 or H021_RS0111755) or H021_RS0112580 | -
GLYMET1c: Hydrolysis of Glycyl-L-methionine | Glycyl-L-methionine + H2O <-> Glycine + L-methionine | cytosol | 3.4.11.23 | (H021_RS0112305 or H021_RS0119160) or H021_RS0107635 or (H021_RS0111755 or H021_RS0113500) or H021_RS0112580 | -
GLYASN1c: Hydrolysis of Glycyl-L-asparagine | Glycyl-L-asparagine + H2O <-> L-asparagine + Glycine | cytosol | 3.4.11.23 | (H021_RS0112305 or H021_RS0119160) or H021_RS0107635 or (H021_RS0111755 or H021_RS0113500) or H021_RS0112580 | -
GLYASP1c: Hydrolysis of Glycyl-L-aspartate | Glycyl-L-aspartate + H2O <-> L-aspartate + Glycine | cytosol | 3.4.11.23 | (H021_RS0119160 or H021_RS0112305) or H021_RS0107635 or (H021_RS0113500 or H021_RS0111755) or H021_RS0112580 | -
GLYGLN1c: Hydrolysis of Glycyl-L-glutamine | Glycyl-L-glutamine + H2O <-> L-glutamine + Glycine | cytosol | 3.4.11.23 | (H021_RS0119160 or H021_RS0112305) or H021_RS0107635 or (H021_RS0113500 or H021_RS0111755) or H021_RS0112580 | -
GLYGLU1c: Hydrolysis of Glycyl-L-glutamate | Glycyl-L-glutamate + H2O <-> L-glutamate + Glycine | cytosol | 3.4.11.23 | (H021_RS0119160 or H021_RS0112305) or H021_RS0107635 or (H021_RS0111755 or H021_RS0113500) or H021_RS0112580 | -
GLYLEUHYDROc: Hydrolysis of Glycylleucine | Glycylleucine + H2O <-> Glycine + L-leucine | cytosol | 3.4.11.2 | (H021_RS0119160 or H021_RS0112305) or H021_RS0107635 or (H021_RS0111755 or H021_RS0113500) or H021_RS0112580 | -
GLYPHEHYc: Hydrolysis of Glycylphenylalanine | Glycylphenylalanine + H2O <-> Glycine + L-phenylalanine | cytosol | 3.4.11.2 | (H021_RS0119160 or H021_RS0112305) or H021_RS0107635 or (H021_RS0111755 or H021_RS0113500) or H021_RS0112580 | -
GLYPROPRO1c: Hydrolysis of Prolylglycine | Glycylproline + H2O <-> Glycine + L-proline | cytosol | 3.4.13.18 | (H021_RS0119160 or H021_RS0112305) or H021_RS0107635 or (H021_RS0111755 or H021_RS0113500) or H021_RS0112580 | -
GLYTYR1c: Hydrolysis of Glycyl-L-tyrosine | Glycyl-L-tyrosine + H2O <-> Glycine + L-tyrosine | cytosol | 3.4.11.23 | (H021_RS0119160 or H021_RS0112305) or H021_RS0107635 or (H021_RS0113500 or H021_RS0111755) or H021_RS0112580 | -
AMPTASEGC: Gly-Cys aminopeptidase | Gly-Cys + H2O -> L-cysteine + Glycine | cytosol | - | (H021_RS0112305 or H021_RS0119160) or H021_RS0107635 or (H021_RS0113500 or H021_RS0111755) or H021_RS0112580 | -